A KEGG organism pathway
Organism: Sorex araneus (European shrew) (Eukaryotes > Animals > Mammals > Eulipotyphla) (part 4 of 14)
Derived from the reference map by orthology, which does not show that the pathway is active here.

## Reaction sequence 32
Step 1: Progesterone <=> 17alpha-Hydroxyprogesterone. Progesterone + [Reduced NADPH---hemoprotein reductase] + Oxygen <=> 17alpha-Hydroxyprogesterone + [Oxidized NADPH---hemoprotein reductase] + H2O (R02211, EC 1.14.14.19). Catalysed by steroid 17alpha-monooxygenase / 17alpha-hydroxyprogesterone deacetylase: 101555669.
Step 2: 17alpha-Hydroxyprogesterone <=> 11-Deoxycortisol. 17alpha-Hydroxyprogesterone + [Reduced NADPH---hemoprotein reductase] + Oxygen <=> 11-Deoxycortisol + [Oxidized NADPH---hemoprotein reductase] + H2O (R03326, EC 1.14.14.16). Catalysed by steroid 21-monooxygenase: 101550385.
Step 3: 11-Deoxycortisol <=> Cortisol. 11-Deoxycortisol + 2 Reduced ferredoxin + Oxygen + 2 H+ <=> Cortisol + 2 Oxidized ferredoxin + H2O (R02843, EC 1.14.15.4). Catalysed by steroid 11beta-monooxygenase: 101544036.
Step 4: Cortisol <=> Cortisone. Cortisol + NAD+ <=> Cortisone + NADH + H+ (R02834, EC 1.1.1.-). Catalysed by corticosteroid 11-beta-dehydrogenase isozyme 2: HSD11B2 (101547906). Alternatively: Cortisol + NADP+ <=> Cortisone + NADPH + H+ (R02836, EC 1.1.1.146). Catalysed by corticosteroid 11-beta-dehydrogenase isozyme 1: HSD11B1 (101550878).

## Reaction sequence 33
Step 1: Ammonia <=> Carbamoyl phosphate. 2 ATP + Ammonia + CO2 + H2O <=> 2 ADP + Orthophosphate + Carbamoyl phosphate (R00149, EC 6.3.4.16). Catalysed by carbamoyl-phosphate synthase (ammonia): CPS1 (101556847).
Step 2: Carbamoyl phosphate + L-Ornithine <=> L-Citrulline. Carbamoyl phosphate + L-Ornithine <=> Orthophosphate + L-Citrulline (R01398, EC 2.1.3.3). Catalysed by ornithine carbamoyltransferase: OTC (101542147).
Step 3: L-Citrulline + L-Aspartate <=> N-(L-Arginino)succinate. ATP + L-Citrulline + L-Aspartate <=> AMP + Diphosphate + N-(L-Arginino)succinate (R01954, EC 6.3.4.5). Catalysed by argininosuccinate synthase: ASS1 (101540662).
Step 4: N-(L-Arginino)succinate <=> L-Arginine + Fumarate. N-(L-Arginino)succinate <=> Fumarate + L-Arginine (R01086, EC 4.3.2.1). Catalysed by argininosuccinate lyase: ASL (101549841).
Step 5: L-Arginine <=> L-Ornithine + Urea. L-Arginine + H2O <=> L-Ornithine + Urea (R00551, EC 3.5.3.1). Catalysed by arginase: ARG2 (101551844), ARG1 (101557345).

## Reaction sequence 34
Step 1: IMP <=> Xanthosine 5'-phosphate. IMP + NAD+ + H2O <=> Xanthosine 5'-phosphate + NADH + H+ (R01130, EC 1.1.1.205). Catalysed by IMP dehydrogenase: IMPDH1 (101538181), IMPDH2 (101546228).
Step 2: Xanthosine 5'-phosphate <=> GMP. ATP + Xanthosine 5'-phosphate + Ammonia <=> AMP + Diphosphate + GMP (R01230, EC 6.3.5.2). Catalysed by GMP synthase (glutamine-hydrolysing): GMPS (101558846). Alternatively: ATP + Xanthosine 5'-phosphate + L-Glutamine + H2O <=> AMP + Diphosphate + GMP + L-Glutamate (R01231, EC 6.3.5.2). Catalysed by GMP synthase (glutamine-hydrolysing): GMPS.
Step 3: GMP <=> GDP. ATP + GMP <=> ADP + GDP (R00332, EC 2.7.4.8). Catalysed by guanylate kinase: GUK1 (101547787).
Step 4: GDP <=> GTP. ATP + GDP <=> ADP + GTP (R00330, EC 2.7.4.6). Catalysed by nucleoside-diphosphate kinase: NME7, 101543568, NME3, NME6, NME1; adenylate/nucleoside-diphosphate kinase: AK9.

## Reaction sequence 35
Step 1: UMP <=> UDP. ATP + UMP <=> ADP + UDP (R00158, EC 2.7.4.14). Catalysed by UMP-CMP kinase: CMPK1 (101541918); UMP-CMP kinase 2, mitochondrial: CMPK2 (101557159).
Step 2: UDP <=> UTP. ATP + UDP <=> ADP + UTP (R00156, EC 2.7.4.6). Catalysed by nucleoside-diphosphate kinase: NME7, 101543568, NME3, NME6, NME1; adenylate/nucleoside-diphosphate kinase: AK9.
Step 3: UTP <=> CTP. ATP + UTP + Ammonia <=> ADP + Orthophosphate + CTP (R00571, EC 6.3.4.2). Catalysed by CTP synthase: CTPS1 (101545693), CTPS2 (101553616). Alternatively: ATP + UTP + L-Glutamine + H2O <=> ADP + Orthophosphate + CTP + L-Glutamate (R00573, EC 6.3.4.2). Catalysed by CTP synthase: CTPS1, CTPS2.
Step 4: CTP <=> CDP. ATP + CDP <=> ADP + CTP (R00570, EC 2.7.4.6). Catalysed by nucleoside-diphosphate kinase: NME7, 101543568, NME3, NME6, NME1; adenylate/nucleoside-diphosphate kinase: AK9.

## Reaction sequence 36
Step 1: Tetrahydrofolate <=> 5,10-Methylenetetrahydrofolate. 5,10-Methylenetetrahydrofolate + Glycine + H2O <=> Tetrahydrofolate + L-Serine (R00945, EC 2.1.2.1). Catalysed by glycine hydroxymethyltransferase: SHMT1 (101539005), SHMT2 (101554184).
Step 2: 5,10-Methylenetetrahydrofolate <=> 5,10-Methenyltetrahydrofolate. 5,10-Methylenetetrahydrofolate + NADP+ <=> 5,10-Methenyltetrahydrofolate + NADPH (R01220, EC 1.5.1.5). Catalysed by methylenetetrahydrofolate dehydrogenase (NADP+) / methenyltetrahydrofolate cyclohydrolase / formyltetrahydrofolate synthetase: MTHFD1 (101558074). Alternatively: 5,10-Methylenetetrahydrofolate + NAD+ <=> 5,10-Methenyltetrahydrofolate + NADH (R01218, EC 1.5.1.15). Catalysed by methylenetetrahydrofolate dehydrogenase(NAD+) / 5,10-methenyltetrahydrofolate cyclohydrolase: MTHFD2L (101544729), MTHFD2 (101545103).
Step 3: 5,10-Methenyltetrahydrofolate <=> 10-Formyltetrahydrofolate. 5,10-Methenyltetrahydrofolate + H2O <=> 10-Formyltetrahydrofolate + H+ (R01655, EC 3.5.4.9). Catalysed by methylenetetrahydrofolate dehydrogenase (NADP+) / methenyltetrahydrofolate cyclohydrolase / formyltetrahydrofolate synthetase: MTHFD1; methylenetetrahydrofolate dehydrogenase(NAD+) / 5,10-methenyltetrahydrofolate cyclohydrolase: MTHFD2L, MTHFD2.
Step 4: 10-Formyltetrahydrofolate <=> Tetrahydrofolate. Tetrahydrofolate + Formate + ATP <=> ADP + Orthophosphate + 10-Formyltetrahydrofolate (R00943, EC 6.3.4.3). Catalysed by methylenetetrahydrofolate dehydrogenase (NADP+) / methenyltetrahydrofolate cyclohydrolase / formyltetrahydrofolate synthetase: MTHFD1; monofunctional C1-tetrahydrofolate synthase, mitochondrial: MTHFD1L (101550125).

## Reaction sequence 37
Step 1: L-Tyrosine <=> 3,4-Dihydroxy-L-phenylalanine. L-Tyrosine + Oxygen <=> 3,4-Dihydroxy-L-phenylalanine + H2O (R00731, EC 1.14.18.1). Catalysed by tyrosinase: TYR (101538402). Alternatively: Tetrahydrobiopterin + L-Tyrosine + Oxygen <=> 3,4-Dihydroxy-L-phenylalanine + Dihydrobiopterin + H2O (R01815, EC 1.14.16.2). Catalysed by tyrosine 3-monooxygenase: TH (101541321).
Step 2: 3,4-Dihydroxy-L-phenylalanine <=> Dopamine. 3,4-Dihydroxy-L-phenylalanine <=> Dopamine + CO2 (R02080, EC 4.1.1.28). Catalysed by aromatic-L-amino-acid/L-tryptophan decarboxylase: DDC (101549308).
Step 3: Dopamine <=> L-Noradrenaline. Dopamine + 2 Ascorbate + Oxygen <=> L-Noradrenaline + 2 Monodehydroascorbate + H2O (R02535, EC 1.14.17.1). Catalysed by dopamine beta-monooxygenase: DBH (101549744).
Step 4: L-Noradrenaline <=> L-Adrenaline. S-Adenosyl-L-methionine + L-Noradrenaline <=> S-Adenosyl-L-homocysteine + L-Adrenaline (R02533, EC 2.1.1.28). Catalysed by phenylethanolamine N-methyltransferase: PNMT (101540554).

## Reaction sequence 38
Step 1: Pantothenate <=> D-4'-Phosphopantothenate. ATP + Pantothenate <=> ADP + D-4'-Phosphopantothenate (R03018, EC 2.7.1.33). Catalysed by type II pantothenate kinase: PANK2 (101542139), PANK3 (101547330), PANK1 (101555894).
Step 2: D-4'-Phosphopantothenate <=> (R)-4'-Phosphopantothenoyl-L-cysteine. ATP + D-4'-Phosphopantothenate + L-Cysteine <=> AMP + Diphosphate + (R)-4'-Phosphopantothenoyl-L-cysteine (R04230, EC 6.3.2.51). Catalysed by phosphopantothenate---cysteine ligase (ATP): PPCS (101546571).
Step 3: (R)-4'-Phosphopantothenoyl-L-cysteine <=> Pantetheine 4'-phosphate. (R)-4'-Phosphopantothenoyl-L-cysteine <=> Pantetheine 4'-phosphate + CO2 (R03269, EC 4.1.1.36). Catalysed by phosphopantothenoylcysteine decarboxylase: PPCDC (101552470).
Step 4: Pantetheine 4'-phosphate <=> Dephospho-CoA. ATP + Pantetheine 4'-phosphate <=> Diphosphate + Dephospho-CoA (R03035, EC 2.7.7.3). Catalysed by phosphopantetheine adenylyltransferase / dephospho-CoA kinase: COASY (101559230).
Step 5: Dephospho-CoA <=> CoA. ATP + Dephospho-CoA <=> ADP + CoA (R00130, EC 2.7.1.24). Catalysed by phosphopantetheine adenylyltransferase / dephospho-CoA kinase: COASY.

## Reaction sequence 39
Step 1: Palmitoyl-CoA <=> 3-Dehydrosphinganine. Palmitoyl-CoA + L-Serine <=> 3-Dehydrosphinganine + CoA + CO2 (R01281, EC 2.3.1.50). Catalysed by serine palmitoyltransferase: SPTLC2 (101539685), SPTLC1 (101555064), SPTLC3 (101558974).
Step 2: 3-Dehydrosphinganine <=> Sphinganine. Sphinganine + NADP+ <=> 3-Dehydrosphinganine + NADPH + H+ (R02978, EC 1.1.1.102). Catalysed by 3-dehydrosphinganine reductase: KDSR (101545548).
Step 3: Sphinganine <=> Dihydroceramide. Acyl-CoA + Sphinganine <=> CoA + Dihydroceramide (R06517, EC 2.3.1.291, 2.3.1.297, 2.3.1.298, 2.3.1.299). Catalysed by sphingoid base N-stearoyltransferase: CERS1 (101546837); sphingoid base N-palmitoyltransferase: CERS6 (101551440), CERS5 (101558293); very-long-chain ceramide synthase: CERS2 (101543849), CERS4 (101557274); very-long-chain ceramide synthase / ultra-long-chain ceramide synthase: CERS3 (101550104).
Step 4: Dihydroceramide <=> N-Acylsphingosine. Dihydroceramide + 2 Ferrocytochrome b5 + Oxygen + 2 H+ <=> N-Acylsphingosine + 2 Ferricytochrome b5 + 2 H2O (R06519, EC 1.14.19.17). Catalysed by sphingolipid 4-desaturase/C4-monooxygenase: DEGS1 (101543104), DEGS2 (101546437).
Step 5: N-Acylsphingosine <=> Sphingosine. N-Acylsphingosine + H2O <=> Fatty acid + Sphingosine (R01494, EC 3.5.1.23). Catalysed by alkaline ceramidase: ACER2 (101537336), ACER1 (101553905); acid ceramidase: ASAH1 (101555645); neutral ceramidase: ASAH2 (101537453).

## Reaction sequence 40
Step 1: (Glc)3 (GlcNAc)2 (Man)9 (Asn)1 <=> (Glc)2 (GlcNAc)2 (Man)9 (Asn)1. H2O + G00009 <=> beta-D-Glucose + G00171 (R05979, EC 3.2.1.106). Catalysed by mannosyl-oligosaccharide glucosidase: MOGS (101545162).
Step 2: (Glc)2 (GlcNAc)2 (Man)9 (Asn)1 <=> (Glc)1 (GlcNAc)2 (Man)9 (Asn)1. H2O + G00171 <=> D-Glucose + G00010 (R05980, EC 3.2.1.207). Catalysed by mannosyl-oligosaccharide alpha-1,3-glucosidase: GANAB (101538158).
Step 3: (Glc)1 (GlcNAc)2 (Man)9 (Asn)1 <=> (GlcNAc)2 (Man)9 (Asn)1. H2O + G00010 <=> D-Glucose + G00011 (R05981, EC 3.2.1.207). Catalysed by mannosyl-oligosaccharide alpha-1,3-glucosidase: GANAB.
Step 4: (GlcNAc)2 (Man)9 (Asn)1 <=> (GlcNAc)2 (Man)8 (Asn)1. H2O + G00011 <=> D-Mannose + G10694 (R06722, EC 3.2.1.209). Catalysed by endoplasmic reticulum Man9GlcNAc2 1,2-alpha-mannosidase: MAN1B1 (105943175).
Step 5: (GlcNAc)2 (Man)8 (Asn)1 <=> (GlcNAc)2 (Man)5 (Asn)1. G10694 + 3 H2O <=> G00012 + 3 D-Mannose (R12479, EC 3.2.1.113). Catalysed by mannosyl-oligosaccharide alpha-1,2-mannosidase: MAN1A2 (101539788), MAN1C1 (101554990), MAN1A1 (101559156).

## Reaction sequence 41 (genes listed for only part of it)
Step 1: Keratan sulfate <=> (Gal)2 (GlcNAc)2 (S)3. Reaction R07805. No gene is listed for this step.
Step 2: (Gal)2 (GlcNAc)2 (S)3 <=> (Gal)2 (GlcNAc)2 (S)2. G01945 + H2O <=> G01977 + Sulfate (R07806, EC 3.1.6.4). Catalysed by N-acetylgalactosamine-6-sulfatase: GALNS (101538760).
Step 3: (Gal)2 (GlcNAc)2 (S)2 <=> (Gal)1 (GlcNAc)2 (S)2. G01977 + H2O <=> G13073 + D-Galactose (R07807, EC 3.2.1.23). Catalysed by beta-galactosidase: GLB1 (101539571).
Step 4: (Gal)1 (GlcNAc)2 (S)2 <=> (Gal)1 (GlcNAc)2 (S)1. G13073 + H2O <=> G13074 + Sulfate (R07808, EC 3.1.6.14). Catalysed by N-acetylglucosamine-6-sulfatase: GNS.
Step 5: (Gal)1 (GlcNAc)2 (S)1 <=> (Gal)1 (GlcNAc)1 (S)1. G13074 + H2O <=> G01391 + N-Acetyl-D-glucosamine (R07809, EC 3.2.1.52). Catalysed by hexosaminidase: 101540036, 101540296, 101540553, 101540815, HEXA (101540827).
  Alternative to steps 4-5: (Gal)1 (GlcNAc)2 (S)2 <=> (Gal)1 (GlcNAc)1 (S)1. G13073 + H2O <=> G01391 + N-Acetyl-D-glucosamine 6-sulfate (R07810, EC 3.2.1.52). Catalysed by hexosaminidase: 101540036, 101540296, 101540553, 101540815, HEXA.

## Reaction sequence 42
Step 1: GTP <=> (8S)-3',8-Cyclo-7,8-dihydroguanosine 5'-triphosphate. GTP + S-Adenosyl-L-methionine + Reduced acceptor <=> (8S)-3',8-Cyclo-7,8-dihydroguanosine 5'-triphosphate + 5'-Deoxyadenosine + L-Methionine + Acceptor (R09394, EC 4.1.99.22). Catalysed by GTP 3',8-cyclase / cyclic pyranopterin monophosphate synthase: MOCS1 (101547267).
Step 2: (8S)-3',8-Cyclo-7,8-dihydroguanosine 5'-triphosphate <=> Precursor Z. (8S)-3',8-Cyclo-7,8-dihydroguanosine 5'-triphosphate + H2O <=> Precursor Z + Diphosphate (R11372, EC 4.6.1.17). Catalysed by GTP 3',8-cyclase / cyclic pyranopterin monophosphate synthase: MOCS1.
Step 3: Precursor Z <=> Molybdopterin. Precursor Z + 2 Thiocarboxy-[sulfur-carrier protein] <=> Molybdopterin + 2 Sulfur-carrier protein (R09395, EC 2.8.1.12). Catalysed by molybdopterin synthase catalytic subunit: MOCS2 (101547681).
Step 4: Molybdopterin <=> Adenylated molybdopterin. ATP + Molybdopterin <=> Diphosphate + Adenylated molybdopterin (R09726, EC 2.7.7.75). Catalysed by gephyrin: GPHN (101553354).
Step 5: Adenylated molybdopterin <=> Molybdoenzyme molybdenum cofactor. Adenylated molybdopterin + Molybdate <=> Molybdoenzyme molybdenum cofactor + AMP + H2O (R09735, EC 2.10.1.1). Catalysed by gephyrin: GPHN.

## Reaction sequence 43
Step 1: GMP <=> Guanosine. GMP + H2O <=> Guanosine + Orthophosphate (R01227, EC 3.1.3.5). Catalysed by 5'-nucleotidase: NT5C, NT5M, NT5C1A, NT5C2, NT5C1B; 5'-nucleotidase: NT5E.
Step 2: Guanosine <=> Guanine. Guanosine + Orthophosphate <=> Guanine + alpha-D-Ribose 1-phosphate (R02147, EC 2.4.2.1). Catalysed by purine-nucleoside phosphorylase: PNP; purine-nucleoside/S-methyl-5'-thioadenosine phosphorylase / adenosine deaminase: LACC1.
Step 3: Guanine <=> Xanthine. Guanine + H2O <=> Xanthine + Ammonia (R01676, EC 3.5.4.3). Catalysed by guanine deaminase: GDA (101542446).
Step 4: Xanthine <=> Urate. Reaction R02103 (XDH), as in step 7 of reaction sequence 14. Alternatively: Reaction R02107 (XDH), as in step 7 of reaction sequence 14.

## Reaction sequence 44
Step 1: L-Tyrosine <=> 3-Iodo-L-tyrosine. Hydroiodic acid + 3-Iodo-L-tyrosine <=> Iodine + L-Tyrosine (R03539, EC 1.11.1.8). Catalysed by thyroid peroxidase: TPO (101544834).
Step 2: 3-Iodo-L-tyrosine <=> 3,5-Diiodo-L-tyrosine. Hydroiodic acid + 3,5-Diiodo-L-tyrosine <=> 3-Iodo-L-tyrosine + Iodine (R03973, EC 1.11.1.8). Catalysed by thyroid peroxidase: TPO.
Step 3: 3,5-Diiodo-L-tyrosine <=> Triiodothyronine. 3-Iodo-L-tyrosine + 3,5-Diiodo-L-tyrosine + Hydrogen peroxide <=> Triiodothyronine + Dehydroalanine + 2 H2O (R03953, EC 1.11.1.8). Catalysed by thyroid peroxidase: TPO.
Step 4: From the product of step 2: 3,5-Diiodo-L-tyrosine <=> Thyroxine. 2 3,5-Diiodo-L-tyrosine + Hydrogen peroxide <=> Thyroxine + Dehydroalanine + 2 H2O (R03208, EC 1.11.1.8). Catalysed by thyroid peroxidase: TPO.

## Reaction sequence 45
Step 1: L-Methionine <=> S-Adenosyl-L-methionine. Orthophosphate + Diphosphate + S-Adenosyl-L-methionine <=> ATP + L-Methionine + H2O (R00177, EC 2.5.1.6). Catalysed by S-adenosylmethionine synthetase: MAT1A (101540733), MAT2B (101544095), MAT2A (101551396).
Step 2: S-Adenosyl-L-methionine <=> S-Adenosyl-L-homocysteine. S-Adenosyl-L-methionine + DNA cytosine <=> S-Adenosyl-L-homocysteine + 5-Methylcytosine in DNA (R04858, EC 2.1.1.37). Catalysed by DNA (cytosine-5)-methyltransferase 1: DNMT1 (101548519); DNA (cytosine-5)-methyltransferase 3: DNMT3A (101551565).
Step 3: S-Adenosyl-L-homocysteine <=> L-Homocysteine. S-Adenosyl-L-homocysteine + H2O <=> Adenosine + L-Homocysteine (R00192, EC 3.13.2.1). Catalysed by adenosylhomocysteinase: AHCYL1 (101548438), AHCY (101549914), 101550202, 101554110, AHCYL2 (101559227).
Step 4: L-Serine + L-Homocysteine <=> L-Cystathionine. L-Serine + L-Homocysteine <=> L-Cystathionine + H2O (R01290, EC 4.2.1.22). Catalysed by cystathionine beta-synthase: CBS (101543192).

## Reaction sequence 46
Step 1: IMP <=> N6-(1,2-Dicarboxyethyl)-AMP. GTP + IMP + L-Aspartate <=> GDP + Orthophosphate + N6-(1,2-Dicarboxyethyl)-AMP (R01135, EC 6.3.4.4). Catalysed by adenylosuccinate synthase: ADSS2 (101542825).
Step 2: N6-(1,2-Dicarboxyethyl)-AMP <=> AMP. N6-(1,2-Dicarboxyethyl)-AMP <=> Fumarate + AMP (R01083, EC 4.3.2.2). Catalysed by adenylosuccinate lyase: ADSL.
Step 3: AMP => ADP. ATP + AMP <=> 2 ADP (R00127, EC 2.7.4.3). Catalysed by adenylate kinase: AK7 (101540511), AK2 (101541799), 101548556, AK1 (101550439), AK5 (101555877), AK8 (101556370); adenylate kinase: AK6 (105942721); adenylate/nucleoside-diphosphate kinase: AK9. Alternatively: Nucleoside triphosphate + AMP <=> NDP + ADP (R00333, EC 2.7.4.10). Catalysed by nucleoside-triphosphate--adenylate kinase: AK3 (101549679).
Step 4: ADP <=> ATP. ATP + NDP <=> ADP + Nucleoside triphosphate (R00331, EC 2.7.4.6). Catalysed by nucleoside-diphosphate kinase: NME7, 101543568, NME3, NME6, NME1; adenylate/nucleoside-diphosphate kinase: AK9.

## Reaction sequence 47
Step 1: 1-Phosphatidyl-D-myo-inositol <=> 1-Phosphatidyl-1D-myo-inositol 4-phosphate. ATP + 1-Phosphatidyl-D-myo-inositol <=> ADP + 1-Phosphatidyl-1D-myo-inositol 4-phosphate (R03361, EC 2.7.1.67). Catalysed by phosphatidylinositol 4-kinase A: PI4KA (101539679); phosphatidylinositol 4-kinase type 2: PI4K2A (101542616), PI4K2B (101556528); phosphatidylinositol 4-kinase B: PI4KB (101556829).
Step 2: 1-Phosphatidyl-1D-myo-inositol 4-phosphate <=> 1-Phosphatidyl-D-myo-inositol 4,5-bisphosphate. ATP + 1-Phosphatidyl-1D-myo-inositol 4-phosphate <=> ADP + 1-Phosphatidyl-D-myo-inositol 4,5-bisphosphate (R03469, EC 2.7.1.68). Catalysed by 1-phosphatidylinositol-4-phosphate 5-kinase: PIP5K1C (101542963), PIP5K1B (101545446), PIP5K1A (101546238); phosphatidylinositol-4-phosphate 5-kinase-like protein 1: PIP5KL1 (101549658).
Step 3: 1-Phosphatidyl-D-myo-inositol 4,5-bisphosphate <=> D-myo-Inositol 1,4,5-trisphosphate. 1-Phosphatidyl-D-myo-inositol 4,5-bisphosphate + H2O <=> D-myo-Inositol 1,4,5-trisphosphate + 1,2-Diacyl-sn-glycerol (R03435, EC 3.1.4.11). Catalysed by phosphatidylinositol phospholipase C, gamma-1: PLCG1 (101545860); phosphatidylinositol phospholipase C, delta: PLCD1 (101536867), PLCD4 (101543062), PLCD3 (101548627); phosphatidylinositol phospholipase C, beta: PLCB4 (101546811), PLCB1 (101547690), PLCB2 (101551223), PLCB3 (101559179); phosphatidylinositol phospholipase C, gamma-2: PLCG2 (101554088); phosphatidylinositol phospholipase C, epsilon: PLCE1 (101542669); phosphatidylinositol phospholipase C, zeta: PLCZ1 (101539868); phosphatidylinositol phospholipase C, eta: PLCH1 (101558306), PLCH2 (101558769).
Step 4: D-myo-Inositol 1,4,5-trisphosphate <=> 1D-myo-Inositol 1,3,4,5-tetrakisphosphate. ATP + D-myo-Inositol 1,4,5-trisphosphate <=> ADP + 1D-myo-Inositol 1,3,4,5-tetrakisphosphate (R03433, EC 2.7.1.127). Catalysed by 1D-myo-inositol-triphosphate 3-kinase: ITPKB (101546535), ITPKC (101555764), ITPKA (101556443).

## Reaction sequence 48
Step 1: 1D-myo-Inositol 1,3,4,5-tetrakisphosphate <=> 1D-myo-Inositol 1,3,4-trisphosphate. 1D-myo-Inositol 1,3,4,5-tetrakisphosphate + H2O <=> 1D-myo-Inositol 1,3,4-trisphosphate + Orthophosphate (R03430, EC 3.1.3.56). Catalysed by inositol polyphosphate 5-phosphatase INPP5A: INPP5A (101544032); inositol polyphosphate 5-phosphatase INPP5J/K: INPP5J (101537852), INPP5K (101540367).
Step 2: 1D-myo-Inositol 1,3,4-trisphosphate <=> D-myo-Inositol 3,4-bisphosphate. 1D-myo-Inositol 1,3,4-trisphosphate + H2O <=> D-myo-Inositol 3,4-bisphosphate + Orthophosphate (R03427, EC 3.1.3.57). Catalysed by inositol polyphosphate 1-phosphatase: INPP1 (101556760).
Step 3: D-myo-Inositol 3,4-bisphosphate <=> 1D-myo-Inositol 3-phosphate. D-myo-Inositol 3,4-bisphosphate + H2O <=> 1D-myo-Inositol 3-phosphate + Orthophosphate (R04372, EC 3.1.3.66). Catalysed by inositol polyphosphate-4-phosphatase: INPP4A (101541344), INPP4B (101549808).
Step 4: 1D-myo-Inositol 3-phosphate <=> myo-Inositol. 1D-myo-Inositol 3-phosphate + H2O <=> myo-Inositol + Orthophosphate (R01187, EC 3.1.3.25). Catalysed by myo-inositol-1(or 4)-monophosphatase: IMPA1 (101538593), IMPA2 (101545601).

## Reaction sequence 49
Step 1: [Protein]-L-serine <=> (Xyl)1 (Ser)1. UDP-D-xylose + [Protein]-L-serine <=> UDP + G00154 (R05925, EC 2.4.2.26). Catalysed by protein xylosyltransferase: XYLT2 (101538258), XYLT1 (101559298).
Step 2: (Xyl)1 (Ser)1 <=> (Gal)1 (Xyl)1 (Ser)1. UDP-D-galactose + G00154 <=> UDP + G00155 (R05926, EC 2.4.1.133). Catalysed by xylosylprotein 4-beta-galactosyltransferase: B4GALT7 (101554415).
Step 3: (Gal)1 (Xyl)1 (Ser)1 <=> (Gal)2 (Xyl)1 (Ser)1. UDP-D-galactose + G00155 <=> UDP + G00156 (R05927, EC 2.4.1.134). Catalysed by galactosylxylosylprotein 3-beta-galactosyltransferase: B3GALT6 (101551557).
Step 4: (Gal)2 (Xyl)1 (Ser)1 <=> (Gal)2 (GlcA)1 (Xyl)1 (Ser)1. UDP-D-glucuronate + G00156 <=> UDP + G00157 (R05928, EC 2.4.1.135). Catalysed by galactosylgalactosylxylosylprotein 3-beta-glucuronosyltransferase 3: B3GAT3 (101554897).

## Reaction sequence 50
Step 1: L-Tryptophan <=> 5-Hydroxy-L-tryptophan. Tetrahydrobiopterin + L-Tryptophan + Oxygen <=> 5-Hydroxy-L-tryptophan + Dihydrobiopterin + H2O (R01814, EC 1.14.16.4). Catalysed by tryptophan 5-monooxygenase: TPH1 (101549071), TPH2 (101551893).
Step 2: 5-Hydroxy-L-tryptophan <=> Serotonin. 5-Hydroxy-L-tryptophan <=> Serotonin + CO2 (R02701, EC 4.1.1.28). Catalysed by aromatic-L-amino-acid/L-tryptophan decarboxylase: DDC.
Step 3: Serotonin <=> N-Acetylserotonin. Acetyl-CoA + Serotonin <=> CoA + N-Acetylserotonin (R02911, EC 2.3.1.87). Catalysed by arylalkylamine N-acetyltransferase: AANAT (101553717).
Step 4: N-Acetylserotonin <=> Melatonin. S-Adenosyl-L-methionine + N-Acetylserotonin <=> S-Adenosyl-L-homocysteine + Melatonin (R03130, EC 2.1.1.4). Catalysed by acetylserotonin O-methyltransferase: ASMT (101542906).

## Reaction sequence 51 (genes listed for only part of it)
Step 1: L-Histidine <=> Urocanate. L-Histidine <=> Urocanate + Ammonia (R01168, EC 4.3.1.3). Catalysed by histidine ammonia-lyase: HAL (101558212).
Step 2: Urocanate <=> 4-Imidazolone-5-propanoate. 4-Imidazolone-5-propanoate <=> Urocanate + H2O (R02914, EC 4.2.1.49). Catalysed by urocanate hydratase: UROC1 (101539757).
Step 3: 4-Imidazolone-5-propanoate <=> N-Formimino-L-glutamate. 4-Imidazolone-5-propanoate + H2O <=> N-Formimino-L-glutamate (R02288, EC 3.5.2.7). Catalysed by imidazolonepropionase: AMDHD1 (101548637).
Step 4: N-Formimino-L-glutamate <=> N-Formyl-L-glutamate. Reaction R02286. No gene is listed for this step.
Step 5: N-Formyl-L-glutamate <=> L-Glutamate. Reaction R00525. No gene is listed for this step.
  Alternative to steps 4-5: N-Formimino-L-glutamate <=> L-Glutamate. 5-Formiminotetrahydrofolate + L-Glutamate <=> Tetrahydrofolate + N-Formimino-L-glutamate (R02287, EC 2.1.2.5). Catalysed by glutamate formiminotransferase / formiminotetrahydrofolate cyclodeaminase: FTCD (101537614).

## Reaction sequence 52
Step 1: Glycine + Lipoylprotein <=> [Protein]-S8-aminomethyldihydrolipoyllysine + CO2 (R03425, EC 1.4.4.2). Catalysed by glycine cleavage system P protein (glycine dehydrogenase): GLDC (101541653).
Step 2: [Protein]-S8-aminomethyldihydrolipoyllysine + Tetrahydrofolate <=> Dihydrolipoylprotein + 5,10-Methylenetetrahydrofolate + Ammonia (R04125, EC 2.1.2.10). Catalysed by glycine cleavage system T protein (aminomethyltransferase): AMT (101543328), 101546519, 101557801.
Step 3: Dihydrolipoylprotein <=> Lipoylprotein. Dihydrolipoylprotein + NAD+ <=> Lipoylprotein + NADH + H+ (R03815, EC 1.8.1.4). Catalysed by dihydrolipoyl dehydrogenase: DLD.
Step 4: From the substrate of step 2: Glycine + Tetrahydrofolate <=> Ammonia + 5,10-Methylenetetrahydrofolate. Glycine + Tetrahydrofolate + NAD+ <=> 5,10-Methylenetetrahydrofolate + Ammonia + CO2 + NADH + H+ (R01221, EC 1.4.1.27). Catalysed by glycine cleavage system P protein (glycine dehydrogenase): GLDC; dihydrolipoyl dehydrogenase: DLD; glycine cleavage system T protein (aminomethyltransferase): AMT, 101546519, 101557801; glycine cleavage system H protein: GCSH (101555161).

## Reaction sequence 53
Step 1: D-Galactose <=> alpha-D-Galactose (R10619, EC 5.1.3.3). Catalysed by aldose 1-epimerase: GALM (101540500).
Step 2: alpha-D-Galactose <=> alpha-D-Galactose 1-phosphate. ATP + alpha-D-Galactose <=> ADP + alpha-D-Galactose 1-phosphate (R01092, EC 2.7.1.6). Catalysed by galactokinase: GALK1 (101543503).
Step 3: alpha-D-Galactose 1-phosphate + UDP-glucose <=> UDP-alpha-D-galactose + D-Glucose 1-phosphate. UDP-glucose + alpha-D-Galactose 1-phosphate <=> D-Glucose 1-phosphate + UDP-alpha-D-galactose (R00955, EC 2.7.7.12). Catalysed by UDPglucose--hexose-1-phosphate uridylyltransferase: GALT (101546929).
Step 4: UDP-alpha-D-galactose <=> UDP-glucose. UDP-glucose <=> UDP-alpha-D-galactose (R00291, EC 5.1.3.2). Catalysed by UDP-glucose 4-epimerase: GALE (101546435).

## Reaction sequence 54
Step 1: N-Acylsphingosine <=> Galactosylceramide. UDP-alpha-D-galactose + N-Acylsphingosine <=> UDP + Galactosylceramide (R01500, EC 2.4.1.47). Catalysed by ceramide galactosyltransferase: UGT8 (101551134).
Step 2: Galactosylceramide <=> Sulfatide. 3'-Phosphoadenylyl sulfate + Galactosylceramide <=> Adenosine 3',5'-bisphosphate + Sulfatide (R04017, EC 2.8.2.11). Catalysed by galactosylceramide sulfotransferase: GAL3ST1 (101557819).
Step 3: New starting compound: 1-Alkyl-2-acylglycerol <=> Galactosyl-1-alkyl-2-acylglycerol. 1-Alkyl-2-acylglycerol + UDP-alpha-D-galactose <=> Galactosyl-1-alkyl-2-acylglycerol + UDP (R10804, EC 2.4.1.47). Catalysed by ceramide galactosyltransferase: UGT8.
Step 4: Galactosyl-1-alkyl-2-acylglycerol <=> Seminolipid. 3'-Phosphoadenylyl sulfate + Galactosyl-1-alkyl-2-acylglycerol <=> Adenosine 3',5'-bisphosphate + Seminolipid (R10805, EC 2.8.2.11). Catalysed by galactosylceramide sulfotransferase: GAL3ST1.

## Reaction sequence 55 (genes listed for only part of it)
Step 1: Dermatan sulfate <=> (GalNAc)2 (GlcA)1 (LIdoA)1 (S)3. Reaction R07820. No gene is listed for this step.
Step 2: (GalNAc)2 (GlcA)1 (LIdoA)1 (S)3 <=> (GalNAc)2 (GlcA)1 (LIdoA)1 (S)2. G13041 + H2O <=> G13042 + Sulfate (R07821, EC 3.1.6.13). Catalysed by iduronate 2-sulfatase: IDS.
Step 3: (GalNAc)2 (GlcA)1 (LIdoA)1 (S)2 <=> (GalNAc)2 (GlcA)1 (S)2. G13042 + H2O <=> G12336 + L-Iduronic acid (R07822, EC 3.2.1.76). Catalysed by L-iduronidase: IDUA.
Step 4: (GalNAc)2 (GlcA)1 (S)2 <=> (GalNAc)2 (GlcA)1 (S)1. G12336 + H2O <=> G13043 + Sulfate (R07823, EC 3.1.6.12). Catalysed by arylsulfatase B: ARSB (101544267).
Step 5: (GalNAc)2 (GlcA)1 (S)1 <=> DWA-2. G13043 + H2O <=> DWA-2 + N-Acetylgalactosamine (R07824, EC 3.2.1.35). Catalysed by hyaluronoglucosaminidase: HYAL2 (101555140), HYAL3 (101555923).

## Reaction sequence 56
Step 1: Acetyl-CoA <=> Malonyl-CoA. ATP + Acetyl-CoA + HCO3- <=> ADP + Orthophosphate + Malonyl-CoA (R00742, EC 6.4.1.2). Catalysed by acetyl-CoA carboxylase / biotin carboxylase 2: ACACB (101546832); acetyl-CoA carboxylase / biotin carboxylase 1: ACACA (101550416).
Step 2: Malonyl-CoA <=> Malonyl-[acyl-carrier protein]. Malonyl-CoA + Acyl-carrier protein <=> CoA + Malonyl-[acyl-carrier protein] (R01626, EC 2.3.1.39, 2.3.1.85). Catalysed by [acyl-carrier-protein] S-malonyltransferase: MCAT (101554935); fatty acid synthase, animal type: FASN, 101539044.
Step 3: From the substrate of step 1: Acetyl-CoA <=> Acetyl-[acyl-carrier protein]. Acetyl-CoA + Acyl-carrier protein <=> CoA + Acetyl-[acyl-carrier protein] (R01624, EC 2.3.1.85). Catalysed by fatty acid synthase, animal type: FASN, 101539044.
Step 4: Acetyl-[acyl-carrier protein] + Malonyl-[acyl-carrier protein] <=> Acetoacetyl-[acp]. Reaction R04355 (FASN, 101539044, OXSM), as in step 1 of reaction sequence 1.

## Reaction sequence 57
Step 1: sn-Glycerol 3-phosphate <=> 1-Acyl-sn-glycerol 3-phosphate. sn-Glycerol 3-phosphate + Acyl-CoA <=> 1-Acyl-sn-glycerol 3-phosphate + CoA (R00851, EC 2.3.1.15). Catalysed by glycerol-3-phosphate O-acyltransferase 1/2: GPAT2 (101544687), GPAM (101547507); glycerol-3-phosphate O-acyltransferase 3/4: GPAT4 (101541863), GPAT3 (101550007).
Step 2: 1-Acyl-sn-glycerol 3-phosphate <=> Phosphatidate. Phosphatidate + CoA <=> 1-Acyl-sn-glycerol 3-phosphate + Acyl-CoA (R02241, EC 2.3.1.51). Catalysed by lysophosphatidate acyltransferase: AGPAT1 (101544574), AGPAT2 (101546036), 101548816; lysocardiolipin and lysophospholipid acyltransferase: LCLAT1 (101549504); lysophospholipid acyltransferase 1/2: MBOAT2 (101542317), MBOAT1 (101552475); lysophosphatidic acid acyltransferase / lysophosphatidylinositol acyltransferase: AGPAT3 (101539747), AGPAT4 (101551436); lysophosphatidiate acyltransferase: AGPAT5 (101537782).
Step 3: Phosphatidate <=> 1,2-Diacyl-sn-glycerol. Phosphatidate + H2O <=> 1,2-Diacyl-sn-glycerol + Orthophosphate (R02239, EC 3.1.3.4). Catalysed by phospholipid phosphatase: PLPP3 (101537287), PLPP2 (101549487), PLPP1 (101550415); phosphatidate phosphatase LPIN: LPIN1 (101537645), LPIN2 (101538711), LPIN3 (101545327).
Step 4: 1,2-Diacyl-sn-glycerol <=> Triacylglycerol. Triacylglycerol + CoA <=> 1,2-Diacyl-sn-glycerol + Acyl-CoA (R02251, EC 2.3.1.20). Catalysed by diacylglycerol O-acyltransferase 1: DGAT1 (101550891); diacylglycerol O-acyltransferase 2: DGAT2 (101537208); 2-acylglycerol O-acyltransferase 3: MOGAT3 (101558556).

## Reaction sequence 58
Step 1: D-Fructose 6-phosphate <=> D-Glucosamine 6-phosphate. L-Glutamine + D-Fructose 6-phosphate <=> L-Glutamate + D-Glucosamine 6-phosphate (R00768, EC 2.6.1.16). Catalysed by glutamine---fructose-6-phosphate transaminase (isomerizing): GFPT2 (101548605), GFPT1 (101555204).

The pathway described above: Metabolic pathways - Sorex araneus (European shrew)
KEGG pathway sara01100
